Reactions with no subsystem in Marinomonas mediterranea MMB-1 (part 2 of 2)
Subsystem of KBase model GCF_000192865.1, a genome-scale metabolic model of Marinomonas mediterranea MMB-1. It holds 196 reactions and 188 genes.

95. 15-methyl-3-hydroxy-hexa-decanoyl-ACP hydro-lyase (rxn05406_c0), EC 4.2.1.0
   15-methyl-3-hydroxy-hexa-decanoyl-ACP → H2O + 15-methyl-trans-hexa-dec-2-enoyl-ACP  (cytosol)

96. 15-methyl-trans-hexa-dec-2-enoyl-ACP:NADP+ oxidoreductase (A-specific) (rxn05407_c0), EC 1.3.1.0
   NADPH + H+ + 15-methyl-trans-hexa-dec-2-enoyl-ACP → NADP + 15-methyl-hexa-decanoyl-ACP  (cytosol)

97. 4-methyl-3-oxo-pentanoyl-ACP:NADP+ oxidoreductase (rxn05410_c0), EC 1.1.1.0
   NADPH + H+ + 4-methyl-3-oxo-pentanoyl-ACP ⇌ NADP + 4-methyl-3-hydroxy-pentanoyl-ACP  (cytosol)
   Genes: MARME_RS08365 and MARME_RS08355 and MARME_RS00835 and MARME_RS08480 and MARME_RS03855 and MARME_RS08165 and MARME_RS18180 and MARME_RS10100

98. 4-methyl-3-oxo-hexanoyl-ACP:NADP+ oxidoreductase (rxn05360_c0), EC 1.1.1.0
   NADPH + H+ + 4-methyl-3-oxo-hexanoyl-ACP ⇌ NADP + 4-methyl-3-hydroxy-hexanoyl-ACP  (cytosol)
   Genes: MARME_RS08365 and MARME_RS08355 and MARME_RS00835 and MARME_RS08480 and MARME_RS03855 and MARME_RS08165 and MARME_RS18180 and MARME_RS10100

99. 4-methyl-3-hydroxy-hexanoyl-ACP hydro-lyase (rxn05361_c0), EC 4.2.1.0
   4-methyl-3-hydroxy-hexanoyl-ACP → H2O + 4-methyl-trans-hex-2-enoyl-ACP  (cytosol)

100. 4-methyl-trans-hex-2-enoyl-ACP:NAD+ oxidoreductase (A-specific) (rxn05433_c0), EC 1.3.1.0
   NADH + H+ + 4-methyl-trans-hex-2-enoyl-ACP → NAD + 4-methyl-hexanoyl-ACP  (cytosol)

101. 4-methyl-hexanoyl-ACP:malonyl-[acyl-carrier-protein] C-acyltransferase (decarboxylating) (rxn05363_c0), EC 2.3.1.0
   Malonyl-acyl-carrierprotein- + 4-methyl-hexanoyl-ACP → CO2 + ACP + 6-methyl-3-oxo-octanoyl-ACP  (cytosol)
   Genes: MARME_RS10110 and MARME_RS00125 and MARME_RS10275 and MARME_RS16590

102. 6-methyl-3-oxo-octanoyl-ACP:NADP+ oxidoreductase (rxn05364_c0), EC 1.1.1.0
   NADPH + H+ + 6-methyl-3-oxo-octanoyl-ACP ⇌ NADP + 6-methyl-3-hydroxy-octanoyl-ACP  (cytosol)
   Genes: MARME_RS08365 and MARME_RS08355 and MARME_RS00835 and MARME_RS08480 and MARME_RS03855 and MARME_RS08165 and MARME_RS18180 and MARME_RS10100

103. 6-methyl-3-hydroxy-octanoyl-ACP hydro-lyase (rxn05365_c0), EC 4.2.1.0
   6-methyl-3-hydroxy-octanoyl-ACP → H2O + 6-methyl-trans-oct-2-enoyl-ACP  (cytosol)

104. 6-methyl-trans-oct-2-enoyl-ACP:NAD+ oxidoreductase (A-specific) (rxn05434_c0), EC 1.3.1.0
   NADH + H+ + 6-methyl-trans-oct-2-enoyl-ACP → NAD + 6-methyl-octanoyl-ACP  (cytosol)

105. 6-methyl-octanoyl-ACP:malonyl-[acyl-carrier-protein] C-acyltransferase (decarboxylating) (rxn05367_c0), EC 2.3.1.0
   Malonyl-acyl-carrierprotein- + 6-methyl-octanoyl-ACP → CO2 + ACP + 8-methyl-3-oxo-decanoyl-ACP  (cytosol)
   Genes: MARME_RS10110 and MARME_RS00125 and MARME_RS10275 and MARME_RS16590

106. 8-methyl-3-oxo-decanoyl-ACP:NADP+ oxidoreductase (rxn05368_c0), EC 1.1.1.0
   NADPH + H+ + 8-methyl-3-oxo-decanoyl-ACP ⇌ NADP + 8-methyl-3-hydroxy-decanoyl-ACP  (cytosol)
   Genes: MARME_RS08365 and MARME_RS08355 and MARME_RS00835 and MARME_RS08480 and MARME_RS03855 and MARME_RS08165 and MARME_RS18180 and MARME_RS10100

107. 8-methyl-3-hydroxy-decanoyl-ACP hydro-lyase (rxn05369_c0), EC 4.2.1.0
   8-methyl-3-hydroxy-decanoyl-ACP → H2O + 8-methyl-trans-dec-2-enoyl-ACP  (cytosol)

108. 8-methyl-trans-dec-2-enoyl-ACP:NAD+ oxidoreductase (A-specific) (rxn05435_c0), EC 1.3.1.0
   NADH + H+ + 8-methyl-trans-dec-2-enoyl-ACP → NAD + 8-methyl-decanoyl-ACP  (cytosol)

109. 8-methyl-decanoyl-ACP:malonyl-[acyl-carrier-protein] C-acyltransferase (decarboxylating) (rxn05371_c0), EC 2.3.1.0
   Malonyl-acyl-carrierprotein- + 8-methyl-decanoyl-ACP → CO2 + ACP + 10-methyl-3-oxo-dodecanoyl-ACP  (cytosol)
   Genes: MARME_RS10110 and MARME_RS00125 and MARME_RS10275 and MARME_RS16590

110. 10-methyl-3-oxo-dodecanoyl-ACP:NADP+ oxidoreductase (rxn05372_c0), EC 1.1.1.0
   NADPH + H+ + 10-methyl-3-oxo-dodecanoyl-ACP ⇌ NADP + 10-methyl-3-hydroxy-dodecanoyl-ACP  (cytosol)
   Genes: MARME_RS08365 and MARME_RS08355 and MARME_RS00835 and MARME_RS08480 and MARME_RS03855 and MARME_RS08165 and MARME_RS18180 and MARME_RS10100

111. 10-methyl-3-hydroxy-dodecanoyl-ACP hydro-lyase (rxn05373_c0), EC 4.2.1.0
   10-methyl-3-hydroxy-dodecanoyl-ACP → H2O + 10-methyl-trans-dodec-2-enoyl-ACP  (cytosol)

112. 10-methyl-trans-dodec-2-enoyl-ACP:NADP+ oxidoreductase (A-specific) (rxn05374_c0), EC 1.3.1.0
   NADPH + H+ + 10-methyl-trans-dodec-2-enoyl-ACP → NADP + 10-methyl-dodecanoyl-ACP  (cytosol)

113. 10-methyl-dodecanoyl-ACP:malonyl-[acyl-carrier-protein] C-acyltransferase (decarboxylating) (rxn05375_c0), EC 2.3.1.0
   Malonyl-acyl-carrierprotein- + 10-methyl-dodecanoyl-ACP → CO2 + ACP + 12-methyl-3-oxo-tetra-decanoyl-ACP  (cytosol)
   Genes: MARME_RS10110 and MARME_RS00125 and MARME_RS10275 and MARME_RS16590

114. 12-methyl-3-oxo-tetra-decanoyl-ACP:NADP+ oxidoreductase (rxn05376_c0), EC 1.1.1.0
   NADPH + H+ + 12-methyl-3-oxo-tetra-decanoyl-ACP ⇌ NADP + 12-methyl-3-hydroxy-tetra-decanoyl-ACP  (cytosol)
   Genes: MARME_RS08365 and MARME_RS08355 and MARME_RS00835 and MARME_RS08480 and MARME_RS03855 and MARME_RS08165 and MARME_RS18180 and MARME_RS10100

115. 12-methyl-3-hydroxy-tetra-decanoyl-ACP hydro-lyase (rxn05377_c0), EC 4.2.1.0
   12-methyl-3-hydroxy-tetra-decanoyl-ACP → H2O + 12-methyl-trans-tetra-dec-2-enoyl-ACP  (cytosol)

116. 12-methyl-trans-tetra-dec-2-enoyl-ACP:NAD+ oxidoreductase (A-specific) (rxn05437_c0), EC 1.3.1.0
   NADH + H+ + 12-methyl-trans-tetra-dec-2-enoyl-ACP → NAD + 12-methyl-tetra-decanoyl-ACP  (cytosol)

117. 12-methyl-tetra-decanoyl-ACP:malonyl-[acyl-carrier-protein] C-acyltransferase (decarboxylating) (rxn05379_c0), EC 2.3.1.0
   Malonyl-acyl-carrierprotein- + 12-methyl-tetra-decanoyl-ACP → CO2 + ACP + 14-methyl-3-oxo-hexa-decanoyl-ACP  (cytosol)
   Genes: MARME_RS10110 and MARME_RS00125 and MARME_RS10275 and MARME_RS16590

118. 14-methyl-3-oxo-hexa-decanoyl-ACP:NADP+ oxidoreductase (rxn05380_c0), EC 1.1.1.0
   NADPH + H+ + 14-methyl-3-oxo-hexa-decanoyl-ACP ⇌ NADP + 14-methyl-3-hydroxy-hexa-decanoyl-ACP  (cytosol)
   Genes: MARME_RS08365 and MARME_RS08355 and MARME_RS00835 and MARME_RS08480 and MARME_RS03855 and MARME_RS08165 and MARME_RS18180 and MARME_RS10100

119. 14-methyl-3-hydroxy-hexa-decanoyl-ACP hydro-lyase (rxn05381_c0), EC 4.2.1.0
   14-methyl-3-hydroxy-hexa-decanoyl-ACP → H2O + 14-methyl-trans-hexa-dec-2-enoyl-ACP  (cytosol)

120. 14-methyl-trans-hexa-dec-2-enoyl-ACP:NADP+ oxidoreductase (A-specific) (rxn05382_c0), EC 1.3.1.0
   NADPH + H+ + 14-methyl-trans-hexa-dec-2-enoyl-ACP → NADP + 14-methyl-hexa-decanoyl-ACP  (cytosol)

121. citrate hydroxymutase (rxn00973_c0), EC 4.2.1.3
   Citrate ⇌ Isocitrate  (cytosol)
   Genes: MARME_RS11380
   KEGG R01324

122. DNA replication (rxn13783_c0)
   → DNA replication  (cytosol)
   Genes: MARME_RS00025 and MARME_RS00015 and MARME_RS01350 and MARME_RS05855 and MARME_RS16775 and MARME_RS15310 and MARME_RS00010 and MARME_RS18755 and MARME_RS07350 and MARME_RS20995 and MARME_RS09500 and MARME_RS11490 and MARME_RS05115 and MARME_RS11300 and MARME_RS16085 and MARME_RS11805 and MARME_RS07475

123. rxn12008 (rxn12008_c0), EC 2.5.1.-
   Isopentenyldiphosphate + all-trans-Heptaprenyl diphosphate → PPi + H+ + Farnesylfarnesylgeraniol  (cytosol)
   Genes: MARME_RS01455
   KEGG R05611

124. aminopeptidase (rxn12637_c0), EC 3.4.13.18
   H2O + gly-asp-L ⇌ Glycine + L-Aspartate  (cytosol)
   Genes: MARME_RS05775 or MARME_RS18100 or MARME_RS10320 or MARME_RS09725

125. Gly-Phe aminopeptidase (rxn12846_c0), EC 3.4.11.2
   H2O + Gly-Phe ⇌ Glycine + L-Phenylalanine  (cytosol)
   Genes: MARME_RS05775 or MARME_RS18100 or MARME_RS10320 or MARME_RS09725

126. aminopeptidase (rxn12641_c0), EC 3.4.13.18
   H2O + L-alanylglycine ⇌ Glycine + L-Alanine  (cytosol)
   Genes: MARME_RS05775 or MARME_RS18100 or MARME_RS10320 or MARME_RS09725

127. Gly-Try aminopeptidase (rxn12847_c0), EC 3.4.11.2
   H2O + Gly-Tyr ⇌ Glycine + L-Tyrosine  (cytosol)
   Genes: MARME_RS05775 or MARME_RS18100 or MARME_RS10320 or MARME_RS09725

128. aminopeptidase (rxn12646_c0), EC 3.4.13.18
   H2O + Gly-Gln ⇌ Glycine + L-Glutamine  (cytosol)
   Genes: MARME_RS05775 or MARME_RS18100 or MARME_RS10320 or MARME_RS09725

129. Gly-Cys aminopeptidase (rxn12844_c0), EC 3.4.11.2
   H2O + Gly-Cys ⇌ Glycine + L-Cysteine  (cytosol)
   Genes: MARME_RS05775 or MARME_RS18100 or MARME_RS10320 or MARME_RS09725

130. methionyl aminopeptidase (rxn12634_c0)
   H2O + gly-glu-L ⇌ L-Glutamate + Glycine  (cytosol)
   Genes: MARME_RS05775 or MARME_RS18100 or MARME_RS10320 or MARME_RS09725

131. 10-Formyltetrahydrofolate:L-glutamate ligase (ADP-forming) (rxn01210_c0), EC 6.3.2.12, 6.3.2.17
   ATP + L-Glutamate + 10-Formyltetrahydrofolate → ADP + Phosphate + H+ + 10-Formyl-THF-L-glutamate  (cytosol)
   Genes: MARME_RS10435
   KEGG R01654

132. methionyl aminopeptidase (rxn12640_c0)
   H2O + ala-L-glu-L ⇌ L-Glutamate + L-Alanine  (cytosol)
   Genes: MARME_RS05775 or MARME_RS18100 or MARME_RS10320 or MARME_RS09725

133. 4-Hydroxy-L-glutamate:2-oxoglutarate aminotransferase (rxn02339_c0), EC 2.6.1.23
   2-Oxoglutarate + 4-Hydroxy-L-glutamate ⇌ L-Glutamate + 4-Hydroxy-2-oxoglutarate  (cytosol)
   Genes: MARME_RS16755 and MARME_RS07310 and MARME_RS04795 and MARME_RS21005 and MARME_RS00420 and MARME_RS19615
   KEGG R03266

134. gamma-glutamyltranspeptidase family protein (rxn02792_c0), EC 2.3.2.2
   L-Glutamate + H+ + L-3-Cyanoalanine → H2O + CO2 + gamma-Glutamyl-3-aminopropiononitrile  (cytosol)
   Genes: MARME_RS00790 and MARME_RS17940

135. methionyl aminopeptidase (rxn12644_c0)
   H2O + ala-L-Thr-L ⇌ L-Alanine + L-Threonine  (cytosol)
   Genes: MARME_RS05775 or MARME_RS18100 or MARME_RS10320 or MARME_RS09725

136. aminopeptidase (rxn12639_c0), EC 3.4.13.18
   H2O + Ala-Gln ⇌ L-Alanine + L-Glutamine  (cytosol)
   Genes: MARME_RS05775 or MARME_RS18100 or MARME_RS10320 or MARME_RS09725

137. aminopeptidase (rxn12633_c0), EC 3.4.13.18
   H2O + ala-L-asp-L ⇌ L-Alanine + L-Aspartate  (cytosol)
   Genes: MARME_RS05775 or MARME_RS18100 or MARME_RS10320 or MARME_RS09725

138. aminopeptidase (rxn12642_c0), EC 3.4.13.18
   H2O + Ala-His ⇌ L-Alanine + L-Histidine  (cytosol)
   Genes: MARME_RS05775 or MARME_RS18100 or MARME_RS10320 or MARME_RS09725

139. methionyl aminopeptidase (rxn12636_c0)
   H2O + H+ + met-L-ala-L ⇌ L-Alanine + L-Methionine  (cytosol)
   Genes: MARME_RS05775 or MARME_RS18100 or MARME_RS10320 or MARME_RS09725

140. aminopeptidase (rxn12635_c0), EC 3.4.13.18
   H2O + Gly-Met ⇌ Glycine + L-Methionine  (cytosol)
   Genes: MARME_RS05775 or MARME_RS18100 or MARME_RS10320 or MARME_RS09725

141. Gly-Leu aminopeptidase (rxn12845_c0), EC 3.4.11.2
   H2O + Gly-Leu ⇌ Glycine + L-Leucine  (cytosol)
   Genes: MARME_RS05775 or MARME_RS18100 or MARME_RS10320 or MARME_RS09725

142. methionyl aminopeptidase (rxn12645_c0)
   H2O + gly-asn-L ⇌ Glycine + L-Asparagine  (cytosol)
   Genes: MARME_RS05775 or MARME_RS18100 or MARME_RS10320 or MARME_RS09725

143. 4-methyl-pentanoyl-ACP:malonyl-[acyl-carrier-protein] C-acyltransferase (decarboxylating) (rxn05413_c0), EC 2.3.1.0
   Malonyl-acyl-carrierprotein- + 4-methyl-pentanoyl-ACP → CO2 + ACP + 6-methyl-3-oxo-heptanoyl-ACP  (cytosol)
   Genes: MARME_RS10110 and MARME_RS00125 and MARME_RS10275 and MARME_RS16590

144. 6-methyl-3-oxo-heptanoyl-ACP:NADP+ oxidoreductase (rxn05414_c0), EC 1.1.1.0
   NADPH + H+ + 6-methyl-3-oxo-heptanoyl-ACP ⇌ NADP + 6-methyl-3-hydroxy-heptanoyl-ACP  (cytosol)
   Genes: MARME_RS08365 and MARME_RS08355 and MARME_RS00835 and MARME_RS08480 and MARME_RS03855 and MARME_RS08165 and MARME_RS18180 and MARME_RS10100

145. NAD kinase (dTTP) (rxn10060_c0), EC 2.7.1.23
   NAD + TTP ⇌ NADP + H+ + dTDP  (cytosol)
   Genes: MARME_RS10300

146. methionyl aminopeptidase (rxn12638_c0)
   H2O + gly-pro-L → Glycine + L-Proline  (cytosol)
   Genes: MARME_RS05775 or MARME_RS18100 or MARME_RS10320 or MARME_RS09725

147. (S)-2-methylbutanoyl-CoA:oxygen 2,3-oxidoreductase (rxn02268_c0), EC 1.3.99.2
   O2 + 2 2-Methylbutyryl-CoA → 2 H2O + 2 Tiglyl-CoA  (cytosol)
   Genes: MARME_RS20555

148. FACOAL150(anteiso) (rxn05248_c0), EC 6.2.1.3
   ATP + CoA + fa4 → PPi + AMP + fa4coa  (cytosol)
   Genes: MARME_RS04840 and MARME_RS14570 and MARME_RS19310 and MARME_RS04830 and MARME_RS11055 and MARME_RS20560

149. 6-methyl-heptanoyl-ACP:malonyl-[acyl-carrier-protein] C-acyltransferase (decarboxylating) (rxn05417_c0), EC 2.3.1.0
   Malonyl-acyl-carrierprotein- + 6-methyl-heptanoyl-ACP → CO2 + ACP + 8-methyl-3-oxo-nonanoyl-ACP  (cytosol)
   Genes: MARME_RS10110 and MARME_RS00125 and MARME_RS10275 and MARME_RS16590

150. 8-methyl-3-oxo-nonanoyl-ACP:NADP+ oxidoreductase (rxn05418_c0), EC 1.1.1.0
   NADPH + H+ + 8-methyl-3-oxo-nonanoyl-ACP ⇌ NADP + 8-methyl-3-hydroxy-nonanoyl-ACP  (cytosol)
   Genes: MARME_RS08365 and MARME_RS08355 and MARME_RS00835 and MARME_RS08480 and MARME_RS03855 and MARME_RS08165 and MARME_RS18180 and MARME_RS10100

151. pyruvate ferredoxin oxidoreductase (rxn05938_c0), EC 1.2.7.1
   CO2 + Acetyl-CoA + H+ + Reducedferredoxin ⇌ CoA + Pyruvate + Oxidizedferredoxin  (cytosol)
   Genes: MARME_RS10990

152. 2-Acetolactate pyruvate-lyase (carboxylating) (rxn02185_c0), EC 2.2.1.6
   TPP + ALCTT ⇌ Pyruvate + 2-Hydroxyethyl-ThPP  (cytosol)
   Genes: MARME_RS06050 and MARME_RS06045
   KEGG R03050

153. (S)-2-Aceto-2-hydroxybutanoate pyruvate-lyase (carboxylating) (rxn03194_c0), EC 2.2.1.6
   2-Oxobutyrate + 2-Hydroxyethyl-ThPP ⇌ TPP + 2-Aceto-2-hydroxybutanoate  (cytosol)
   Genes: MARME_RS06050 and MARME_RS06045
   KEGG R04673

154. NCAIR synthetase and NCAIR mutase (rxn05229_c0)
   ATP + H2CO3 + AIR → ADP + Phosphate + H+ + 5'-Phosphoribosyl-4-carboxy-5-aminoimidazole  (cytosol)
   Genes: MARME_RS04015 and MARME_RS04020

155. 4-amino-5-hydroxymethyl-2-methylpyrimidine synthetase (rxn09997_c0)
   H2O + AIR ⇌ 0.5 O2 + Phosphate + H+ + Glycolaldehyde + Toxopyrimidine  (cytosol)
   Genes: MARME_RS09570

156. Acetyl-CoA:carbon-dioxide ligase (ADP-forming) (rxn06673_c0), EC 6.4.1.2
   Acetyl-CoA + Carboxybiotin-carboxyl-carrier protein → Malonyl-CoA + Holo-[carboxylase]  (cytosol)
   Genes: MARME_RS10430 and MARME_RS05860
   KEGG R04386

157. guanylate kinase (GMP:dATP) (rxn09562_c0)
   H+ + dATP + GMP ⇌ GDP + dADP  (cytosol)
   Genes: MARME_RS20730

158. RNA transcription (rxn13784_c0)
   → RNA transcription  (cytosol)
   Genes: MARME_RS05630 and MARME_RS15100 and MARME_RS04960 and MARME_RS01170 and MARME_RS05140 and MARME_RS01175 and MARME_RS01330 and MARME_RS03460 and MARME_RS05110 and MARME_RS21230

159. aldehyde dehydrogenase (aminoacetaldehyde, NAD) (rxn05735_c0)
   H2O + NAD + Aminoacetaldehyde → NADH + Glycine + 2 H+  (cytosol)
   Genes: MARME_RS19945 and MARME_RS12370 and MARME_RS11060 and MARME_RS13130 and MARME_RS19055 and MARME_RS04755 and MARME_RS06665 and MARME_RS12220

160. aminopeptidase (rxn12643_c0), EC 3.4.13.18
   H2O + Ala-Leu → L-Alanine + L-Leucine  (cytosol)
   Genes: MARME_RS05775 or MARME_RS18100 or MARME_RS10320 or MARME_RS09725

161. FACOAL170(anteiso) (rxn05251_c0), EC 6.2.1.3
   ATP + CoA + fa12 → PPi + AMP + fa12coa  (cytosol)
   Genes: MARME_RS04840 and MARME_RS14570 and MARME_RS19310 and MARME_RS04830 and MARME_RS11055 and MARME_RS20560

162. Protein biosynthesis (rxn13782_c0)
   → Protein biosynthesis  (cytosol)
   Genes: MARME_RS01225 and MARME_RS14600 and MARME_RS05125 and MARME_RS01235 and MARME_RS09055 and MARME_RS07260 and MARME_RS01275 and MARME_RS01335 and MARME_RS01325 and MARME_RS01310 and MARME_RS02575 and MARME_RS01210 and MARME_RS01270 and MARME_RS01460 and MARME_RS01320 and MARME_RS01180 and MARME_RS03770 and MARME_RS11980 and MARME_RS16405 and MARME_RS01485 and MARME_RS08885 and MARME_RS01315 and MARME_RS01165 and MARME_RS06820 and MARME_RS15300 and MARME_RS09890 and MARME_RS01220 and MARME_RS11985 and MARME_RS18800 and MARME_RS11320 and MARME_RS12590 and MARME_RS05780 and MARME_RS01155 and MARME_RS08895 and MARME_RS10085 and MARME_RS12570 and MARME_RS16390 and MARME_RS01265 and MARME_RS01160 and MARME_RS16400 and MARME_RS01290 and MARME_RS01200 and MARME_RS09050 and MARME_RS03465 and MARME_RS03450 and MARME_RS01295 and MARME_RS01215 and MARME_RS02570 and MARME_RS04980 and MARME_RS00075 and MARME_RS05865 and MARME_RS01185 and MARME_RS01250 and MARME_RS01465 and MARME_RS18750 and MARME_RS01240 and MARME_RS01255 and MARME_RS01260 and MARME_RS01205 and MARME_RS01300 and MARME_RS14780 and MARME_RS08890 and MARME_RS01500 and MARME_RS12565 and MARME_RS05065 and MARME_RS01245 and MARME_RS01280 and MARME_RS01230 and MARME_RS14015 and MARME_RS12580 and MARME_RS01285 and MARME_RS06190 and MARME_RS12575 and MARME_RS18085

163. 12-methyl-tridecanoyl-ACP:malonyl-[acyl-carrier-protein] C-acyltransferase (decarboxylating) (rxn05429_c0), EC 2.3.1.0
   Malonyl-acyl-carrierprotein- + 12-methyl-tridecanoyl-ACP → CO2 + ACP + 14-methyl-3-oxo-pentadecanoyl-ACP  (cytosol)
   Genes: MARME_RS10110 and MARME_RS00125 and MARME_RS10275 and MARME_RS16590

164. 14-methyl-3-oxo-pentadecanoyl-ACP:NADP+ oxidoreductase (rxn05430_c0), EC 1.1.1.0
   NADPH + H+ + 14-methyl-3-oxo-pentadecanoyl-ACP ⇌ NADP + 14-methyl-3-hydroxy-pentadecanoyl-ACP  (cytosol)
   Genes: MARME_RS08365 and MARME_RS08355 and MARME_RS00835 and MARME_RS08480 and MARME_RS03855 and MARME_RS08165 and MARME_RS18180 and MARME_RS10100

165. Adenosine 3',5'-bisphosphate 3'-phosphohydrolase (rxn00137_c0), EC 3.1.3.7
   H2O + Adenosine 3-5-bisphosphate → Phosphate + AMP  (cytosol)
   Genes: MARME_RS00095
   KEGG R00188

166. ATP:D-fructose 6-phosphotransferase (rxn00547_c0), EC 2.7.1.1, 2.7.1.4
   ATP + D-Fructose ⇌ ADP + H+ + D-fructose-6-phosphate  (cytosol)
   Genes: MARME_RS20315
   KEGG R00760

167. D-mannose-6-phosphate aldose-ketose-isomerase (rxn00559_c0), EC 5.3.1.8
   D-mannose-6-phosphate ⇌ D-fructose-6-phosphate  (cytosol)
   Genes: MARME_RS17950 and MARME_RS03205 and MARME_RS16495
   KEGG R00772

168. D-glucose-6-phosphate aldose-ketose-isomerase (rxn00558_c0), EC 5.3.1.9
   D-glucose-6-phosphate ⇌ D-fructose-6-phosphate  (cytosol)
   Genes: MARME_RS18160
   KEGG R00771

169. teichuronic acid (n=45), unlinked, GalNAc-GlcA repeated (rxn09996_c0)
   45 UDPglucuronate + 45 UDP-N-acetyl-D-galactosamine ⇌ 45 UDP + 45 UMP + teichuronic acid (GlcA + GalNac, 45 repeating unit)  (cytosol)
   Genes: MARME_RS03730

170. 2-Acetolactate methylmutase (rxn02187_c0), EC 5.4.99.3
   ALCTT ⇌ 2-Oxo-3-hydroxyisovalerate  (cytosol)
   Genes: MARME_RS12025
   KEGG R03052

171. 3-Oxooctodecanoyl-ACP:malonyl-[acyl-carrier-protein] C-acyltransferase (decarboxylating) (rxn05460_c0), EC 2.3.1.0
   hexadecanoyl-acp + Malonyl-acyl-carrierprotein- → CO2 + ACP + 3-Oxooctodecanoyl-ACP  (cytosol)
   Genes: MARME_RS10110 and MARME_RS00125 and MARME_RS10275 and MARME_RS16590

172. 3-Hydroxyoctodecanoyl-ACP:NADP+ oxidoreductase (rxn05461_c0), EC 1.1.1.0
   NADPH + H+ + 3-Oxooctodecanoyl-ACP ⇌ NADP + 3-Hydroxyoctodecanoyl-ACP  (cytosol)
   Genes: MARME_RS08365 and MARME_RS08355 and MARME_RS00835 and MARME_RS08480 and MARME_RS03855 and MARME_RS08165 and MARME_RS18180 and MARME_RS10100

173. rxn04132 (rxn04132_c0)
   H2O + 5-Hydroxyisourate → CO2 + H+ + (R)-Allantoin  (cytosol)
   KEGG R06063

174. ATP:5-dehydro-2-deoxy-D-gluconate 6-phosphotransferase (rxn03932_c0)
   ATP + DKH ⇌ ADP + H+ + DKHP  (cytosol)
   Genes: MARME_RS10710 and MARME_RS04140 and MARME_RS04150

175. FACOAL140(ISO) (rxn05247_c0), EC 6.2.1.3
   ATP + CoA + fa1 → PPi + AMP + fa1coa  (cytosol)
   Genes: MARME_RS04840 and MARME_RS14570 and MARME_RS19310 and MARME_RS04830 and MARME_RS11055 and MARME_RS20560

176. glycerol-3-phosphate: acyl-coa acyltransferase (16:0) (rxn10202_c0), EC 2.3.1.15
   H+ + Glycerol-3-phosphate + Palmitoyl-CoA → CoA + 1-hexadecanoyl-sn-glycerol 3-phosphate  (cytosol)
   Genes: MARME_RS10090

177. palmitoyl-1-acylglycerol-3-phosphate O-acyltransferase (rxn10211_c0), EC 2.3.1.51
   Palmitoyl-CoA + 1-hexadecanoyl-sn-glycerol 3-phosphate → CoA + 1,2-dihexadecanoyl-sn-glycerol 3-phosphate  (cytosol)
   Genes: MARME_RS02460 and MARME_RS01430

178. 4a-hydroxytetrahydrobiopterin hydro-lyase (rxn03236_c0), EC 4.2.1.96
   4a-Hydroxytetrahydrobiopterin ⇌ H2O + Dihydrobiopterin  (cytosol)
   Genes: MARME_RS01810
   KEGG R04734

179. FACOAL170(ISO) (rxn05252_c0), EC 6.2.1.3
   ATP + CoA + fa11 → PPi + AMP + fa11coa  (cytosol)
   Genes: MARME_RS04840 and MARME_RS14570 and MARME_RS19310 and MARME_RS04830 and MARME_RS11055 and MARME_RS20560

180. FACOAL150(ISO) (rxn05249_c0), EC 6.2.1.3
   ATP + CoA + fa3 → PPi + AMP + fa3coa  (cytosol)
   Genes: MARME_RS04840 and MARME_RS14570 and MARME_RS19310 and MARME_RS04830 and MARME_RS11055 and MARME_RS20560

181. Dihydrolipoamide:NAD+ oxidoreductase (rxn01241_c0), EC 1.8.1.4
   NAD + Dihydrolipoamide ⇌ NADH + H+ + Lipoamide  (cytosol)
   Genes: MARME_RS07610 or MARME_RS00340
   KEGG R01698

182. rxn04133 (rxn04133_c0)
   H2O + 5-Hydroxyisourate → CO2 + H+ + Allantoin  (cytosol)
   KEGG R06064

183. 8-methyl-nonanoyl-ACP:malonyl-[acyl-carrier-protein] C-acyltransferase (decarboxylating) (rxn05421_c0), EC 2.3.1.0
   Malonyl-acyl-carrierprotein- + 8-methyl-nonanoyl-ACP → CO2 + ACP + 10-methyl-3-oxo-undecanoyl-ACP  (cytosol)
   Genes: MARME_RS10110 and MARME_RS00125 and MARME_RS10275 and MARME_RS16590

184. 10-methyl-3-oxo-undecanoyl-ACP:NADP+ oxidoreductase (rxn05422_c0), EC 1.1.1.0
   NADPH + H+ + 10-methyl-3-oxo-undecanoyl-ACP ⇌ NADP + 10-methyl-3-hydroxy-undecanoyl-ACP  (cytosol)
   Genes: MARME_RS08365 and MARME_RS08355 and MARME_RS00835 and MARME_RS08480 and MARME_RS03855 and MARME_RS08165 and MARME_RS18180 and MARME_RS10100

185. protein-dithiol:NADP+ oxidoreductase (rxn06526_c0), EC 1.8.1.8
   NADP + Protein dithiol ⇌ NADPH + H+ + Protein disulfide  (cytosol)
   Genes: MARME_RS14720 and MARME_RS15515
   KEGG R03914

186. Cystathionine L-homocysteine-lyase (deaminating) (rxn00950_c0), EC 4.4.1.8
   H2O + Cystathionine → NH3 + Pyruvate + Homocysteine  (cytosol)
   Genes: MARME_RS16675
   KEGG R01285

187. 2-Methylpropanoyl-CoA:oxygen 2,3-oxidoreductase (rxn01923_c0), EC 1.3.99.2
   O2 + 2 Isobutyryl-CoA → 2 H2O + 2 Methacrylyl-CoA  (cytosol)
   Genes: MARME_RS20555

188. 10-methyl-undecanoyl-ACP:malonyl-[acyl-carrier-protein] C-acyltransferase (decarboxylating) (rxn05425_c0), EC 2.3.1.0
   Malonyl-acyl-carrierprotein- + 10-methyl-undecanoyl-ACP → CO2 + ACP + 12-methyl-3-oxo-tridecanoyl-ACP  (cytosol)
   Genes: MARME_RS10110 and MARME_RS00125 and MARME_RS10275 and MARME_RS16590

189. 12-methyl-3-oxo-tridecanoyl-ACP:NADP+ oxidoreductase (rxn05426_c0), EC 1.1.1.0
   NADPH + H+ + 12-methyl-3-oxo-tridecanoyl-ACP ⇌ NADP + 12-methyl-3-hydroxy-tridecanoyl-ACP  (cytosol)
   Genes: MARME_RS08365 and MARME_RS08355 and MARME_RS00835 and MARME_RS08480 and MARME_RS03855 and MARME_RS08165 and MARME_RS18180 and MARME_RS10100

190. S-Adenosyl-L-methionine hydrolase (rxn00125_c0), EC 3.3.1.2
   H+ + 5-Methylthioadenosine + L-Homoserine → H2O + S-Adenosyl-L-methionine  (cytosol)
   KEGG R00175

191. Methyltransferase (rxn11944_c0), EC 2.1.1.-
   S-Adenosyl-L-methionine + Tetrahydropteroyltri-L-glutamate → S-Adenosyl-homocysteine + H+ + 5-Methyltetrahydropteroyltri-L-glutamate  (cytosol)
   Genes: MARME_RS09535

192. stearoyl-cardiolipin synthase (rxn10336_c0)
   2 Phosphatidylglycerol dioctadecanoyl → Glycerol + Stearoylcardiolipin (B. subtilis)  (cytosol)

193. 2-octaprenyl-6-methoxyphenol hydroxylase (rxn12224_c0)
   O2 + 2-Octaprenyl-6-methoxyphenol → H2O + 2-Octaprenyl-6-methoxy-1,4-benzoquinone  (cytosol)

194. menaquinone biosynthesis protein-related (rxn04675_c0), EC 2.5.1.64, 4.1.1.71, 4.1.3.-
   2-Oxoglutarate + H+ + Isochorismate → CO2 + Pyruvate + SHCHC  (cytosol)

195. peptide-methionine:thioredoxin-disulfide S-oxidoreductase (rxn07438_c0), EC 1.8.4.12
   H2O + trdox + Peptide-L-methionine ⇌ trdrd + Peptide-L-methionine (R)-S-oxide  (cytosol)
   Genes: MARME_RS11540
   KEGG R07607

196. hydrogen peroxide reductase (thioredoxin) (rxn09296_c0), EC 1.11.1.-
   H2O2 + trdrd → 2 H2O + trdox  (cytosol)
   Genes: MARME_RS21010 and MARME_RS14790